Path2Models BMID000000140455: Reactions with no subsystem (part 5 of 5)
Organism: Intrasporangium calvum (strain ATCC 23552 / DSM 43043 / JCM 3097 / NBRC 12989 / 7 KIP)
775 reactions and 545 genes.

reaction | equation | compartment | EC | gene rule | PMID
MNXR22393_i | 3 H(+) + L-threonate + oxalate(2-) <=> hydrogen peroxide + dehydroascorbate (bicyclic form) | intracellular | - | - | -
citrate hydroxymutase | isocitrate(3-) <=> citrate | intracellular | 4.2.1.3 | Intca_1927 | -
3-isopropylmalate dehydratase | (2S)-2-isopropylmalate(2-) <=> (2R,3S)-3-isopropylmalate(2-) | intracellular | 4.2.1.33 | Intca_2331 or Intca_2330 or MetaCyc_GH9U_2371_MONOMER or MetaCyc_GH9U_2372_MONOMER | -
MNXR20792_i | (S)-4,5-dihydroxypentane-2,3-dione <=> (2S,4S)-2-methyl-2,4-dihydroxydihydrofuran-3-one | intracellular | - | - | -
MNXR20794_i | H2O + (2S,4S)-2-methyl-2,4-dihydroxydihydrofuran-3-one <=> (2S,4S)-2-methyl-2,3,3,4-tetrahydroxytetrahydrofuran | intracellular | - | - | -
MNXR24434_i | trehalose-trans-methoxy-mono-mycolate + phosphate <=> 6-O-trans-methoxy-mycolyl-trehalose-6-phosphate + H2O | intracellular | 3.1.3.12 | MetaCyc_GH9U_2961_MONOMER | -
MNXR63002_i | 2-Hydroxy-2,4-pentadienoate <=> (3Z)-2-oxopent-3-enoate | intracellular | - | - | -
MNXR24096_i | H(+) + 3-isopropenyl-6-oxoheptanoate <=> 7-hydroxy-4-isopropenyl-7-methyloxepan-2-one | intracellular | 1.14.13.105 | - | -
MNXR20571_i | an N-acyl-D-mannosamine <=> an N-acyl-D-glucosamine | intracellular | 5.1.3.8 | MetaCyc_GH9U_2939_MONOMER | -
MNXR62124_i | (S)-4,5-dihydroxypentane-2,3-dione <=> (2R,4S)-2-methyl-2,4-dihydroxydihydrofuran-3-one | intracellular | - | - | -
MNXR62125_i | H2O + (2R,4S)-2-methyl-2,4-dihydroxydihydrofuran-3-one <=> (2R,4S)-2-methyltetrahydrofuran-2,3,3,4-tetrol | intracellular | - | - | -
beta-Lactamhydrolase | beta-lactam + H2O <=> a substituted β-amino acid | intracellular | 3.5.2.6 | MetaCyc_GH9U_503_MONOMER or MetaCyc_GH9U_570_MONOMER or MetaCyc_GH9U_862_MONOMER or MetaCyc_GH9U_1345_MONOMER or MetaCyc_GH9U_2042_MONOMER or MetaCyc_GH9U_2910_MONOMER | -
MNXR24255_i | beta-D-ribose <=> aldehydo-D-ribose | intracellular | - | - | -
MNXR5507_i | H2O + cytidine <=> aldehydo-D-ribose + cytosine | intracellular | 3.2.2.- | - | -
MNXR20082_i | H2O + adenosine <=> adenine + aldehydo-D-ribose | intracellular | 3.2.2.7 | - | -
MNXR6175_i | H2O + uridine <=> uracil + aldehydo-D-ribose | intracellular | 3.2.2.3 | MetaCyc_GH9U_2873_MONOMER | -
MNXR24172_i | H2O + guanosine <=> aldehydo-D-ribose + guanine | intracellular | 3.2.2.1 | - | -
MNXR24137_i | uracil + an AP(apurinic or apyrimidinic) site created by glycosylic bond cleavage <=> a DNA with uracil | intracellular | 3.2.2.27 | MetaCyc_GH9U_2917_MONOMER or MetaCyc_GH9U_3531_MONOMER | -
MNXR24216_i | 3-methyladenine + a DNA containing a purinic site <=> a DNA with alkylated adenine + H2O | intracellular | 3.2.2.20 | MetaCyc_GH9U_3407_MONOMER | -
MNXR22400_i | cyclic- 3,4-O-oxalyl-L-threonate <=> cyclic-2,3-O-oxalyl-L-threonate | intracellular | - | - | -
MNXR22398_i | 2,3-diketogulonate <=> 2-carboxy-L-xylonolactone | intracellular | - | - | -
MNXR22399_i | H2O + 2-carboxy-L-xylonolactone <=> H(+) + 2-carboxy-L-threo-pentonate | intracellular | - | - | -
MNXR9339_i | H2O + adenosylcobalamin 5'-phosphate <=> adenosylcobalamin + phosphate | intracellular | 3.1.3.73 | - | -
MNXR24228_i | GlcNAc-1,6-anhMurNAc-L-Ala-γ-D-Glu-DAP-D-Ala + H2O <=> N-acetyl-β-D-glucosamine(anhydrous)-N-acetylmuramate + L-alanyl-gamma-D-glutamyl-meso-diaminopimelate-D-alanine | intracellular | 3.5.1.28 | MetaCyc_GH9U_280_MONOMER | -
MNXR32942_i | aldehydo-D-xylose <=> D-xylulose | intracellular | 5.3.1.5 | - | -
MNXR5372_i | H(+) + D-xylulose 5-phosphate(2-) + ADP <=> ATP + D-xylulose | intracellular | 2.7.1.17 | MetaCyc_GH9U_2131_MONOMER | -
MNXR20037_i | a cis-Δ3-decenoyl-[acp] <=> a trans-Δ2-decenoyl-[acp] | intracellular | 5.3.3.14 | - | -
MNXR62800_i | theophylline <=> 1,3-dimethyluric acid | intracellular | - | - | -
MNXR62801_i | 3-methylxanthine <=> 3-methylurate | intracellular | - | - | -
MNXR62802_i | 1-methyluric acid <=> 1-methyl-7H-xanthine | intracellular | - | - | -
MNXR54908_i | H(+) + (S)-lactate + GTP <=> H(+) + (2S)-2-phospholactate + GDP(2-) | intracellular | - | - | -
MNXR63988_i | H2O + dGDP + an oxidized NrdH glutaredoxin-like protein <=> GDP(2-) + a reduced NrdH glutaredoxin-like protein | intracellular | 1.17.4.- | - | -
MNXR63987_i | H2O + dADP + an oxidized NrdH glutaredoxin-like protein <=> ADP + a reduced NrdH glutaredoxin-like protein | intracellular | 1.17.4.- | - | -
MNXR62119_i | CDP + an oxidized NrdH glutaredoxin-like protein <=> H2O + dCDP + a reduced NrdH glutaredoxin-like protein | intracellular | 1.17.4.- | - | -
MNXR63986_i | UDP + a reduced NrdH glutaredoxin-like protein <=> H2O + dUDP + an oxidized NrdH glutaredoxin-like protein | intracellular | 1.17.4.- | - | -
MNXR61585_i | H(+) + 1-phosphatidyl-myo-inositol 2-mannose + GDP(2-) <=> a 1-phosphatidyl-1D-myo-inositol + GDP-alpha-D-mannose | intracellular | 2.4.1.57 | MetaCyc_GH9U_1896_MONOMER | -
MNXR61591_i | H(+) + a dolichyl phosphate + GDP-alpha-D-mannose <=> GDP(2-) + a dolichyl β-D-mannosyl phosphate | intracellular | 2.4.1.83 | MetaCyc_GH9U_1826_MONOMER | -
MNXR55552_i | H(+) + guanosine 3',5'-bis(diphosphate) + AMP <=> ATP + GDP(2-) | intracellular | 2.7.6.5 | MetaCyc_GH9U_1882_MONOMER | -
MNXR61575_i | H(+) + alpha-D-glucose 6-phosphate(2-) + GDP-D-glucose <=> H(+) + GDP(2-) + alpha,alpha-trehalose 6-phosphate(2-) | intracellular | 2.4.1.36 | - | -
MNXR22870_i | H(+) + alpha,alpha-trehalose 6-phosphate(2-) + ADP <=> alpha-D-glucose 6-phosphate(2-) + ADP-D-glucose | intracellular | 2.4.1.- | - | -
MNXR61972_i | ADP + alpha-D-glucose <=> ADP-D-glucose + alpha-D-glucose | intracellular | 2.4.1.21 | MetaCyc_GH9U_1757_MONOMER | -
MNXR39720_i | H2O + alpha-maltotriose <=> beta-maltose + alpha-D-glucose | intracellular | 3.2.1.20 | MetaCyc_GH9U_463_MONOMER | -
MNXR39730_i | beta-D-glucose + alpha-maltotetraose <=> alpha-maltotriose + beta-maltose | intracellular | 2.4.1.25 | MetaCyc_GH9U_3252_MONOMER | -
MNXR62566_i | linear maltodextrin + alpha-D-glucose <=> linear maltodextrin + beta-maltose | intracellular | 2.4.1.25 | MetaCyc_GH9U_3252_MONOMER | -
MNXR61690_i | alpha,alpha-trehalose + linear maltodextrin <=> a maltooligosyl-trehalose | intracellular | 3.2.1.141 | MetaCyc_GH9U_462_MONOMER or MetaCyc_GH9U_466_MONOMER or MetaCyc_GH9U_1381_MONOMER or MetaCyc_GH9U_1836_MONOMER or MetaCyc_GH9U_2442_MONOMER or MetaCyc_GH9U_2963_MONOMER or MetaCyc_GH9U_1375_MONOMER or MetaCyc_GH9U_3272_MONOMER | -
MNXR61837_i | linear maltodextrin <=> a maltooligosyl-trehalose | intracellular | 5.4.99.15 | MetaCyc_GH9U_1374_MONOMER | -
MNXR61989_i | linear maltodextrin <=> alpha-maltotetraose | intracellular | - | MetaCyc_GH9U_1373_MONOMER | -
MNXR63884_i | H2O + limit dextrin <=> alpha-maltotetraose + a debranched limit dextrin | intracellular | 3.2.1.33 | MetaCyc_GH9U_1373_MONOMER | -
MNXR19762_i | beta-D-glucose + a debranched limit dextrin <=> a limit dextrin with short branches + H2O | intracellular | 3.2.1.33 | - | -
MNXR63669_i | limit dextrin <=> a limit dextrin with short branches | intracellular | 2.4.1.25 | MetaCyc_GH9U_3252_MONOMER | -
MNXR37839_i | alpha-D-glucose 1-phosphate(2-) <=> a debranched limit dextrin + phosphate | intracellular | 2.4.1.1 | MetaCyc_GH9U_2441_MONOMER | -
MNXR37145_i | alpha-maltotetraose + alpha-D-glucose 1-phosphate(2-) <=> glycogen + phosphate | intracellular | 2.4.1.1 | MetaCyc_GH9U_2441_MONOMER | -
MNXR63227_i | H2O + glycogen <=> linear maltodextrin | intracellular | 3.2.1.68 | MetaCyc_GH9U_1373_MONOMER | -
1,4-alpha-D-Glucan:orthophosphate alpha-D-glucosyltransferase | linear maltodextrin + phosphate <=> linear maltodextrin + alpha-D-glucose 1-phosphate(2-) | intracellular | 2.4.1.1 | MetaCyc_GH9U_2441_MONOMER | -
MNXR62565_i | starch + H2O <=> D-glucopyranose + linear maltodextrin + beta-maltose | intracellular | 3.2.1.- | MetaCyc_GH9U_462_MONOMER or MetaCyc_GH9U_466_MONOMER or MetaCyc_GH9U_1381_MONOMER or MetaCyc_GH9U_1836_MONOMER or MetaCyc_GH9U_2442_MONOMER or MetaCyc_GH9U_2963_MONOMER | -
MNXR36903_i | H2O + a 1-6-α-D-glucan <=> a 1-6-α-D-glucan + beta-maltose | intracellular | 3.2.1.68 | MetaCyc_GH9U_1373_MONOMER | -
MNXR36980_i | alpha,alpha-trehalose <=> beta-maltose | intracellular | 5.4.99.16 | MetaCyc_GH9U_2443_MONOMER | -
MNXR61672_i | starch + H2O <=> glucose + beta-maltose | intracellular | 3.2.1.1 | MetaCyc_GH9U_462_MONOMER or MetaCyc_GH9U_466_MONOMER or MetaCyc_GH9U_1381_MONOMER or MetaCyc_GH9U_1836_MONOMER or MetaCyc_GH9U_2442_MONOMER or MetaCyc_GH9U_2963_MONOMER | -
D-Glucose-1-phosphate phosphohydrolase | H2O + alpha-D-glucose 1-phosphate(2-) <=> D-glucopyranose + phosphate | intracellular | 3.1.3.10 | - | -
MNXR62592_i | alpha-maltotriose + glucan <=> D-glucopyranose + glucan | intracellular | 2.4.1.25 | MetaCyc_GH9U_3252_MONOMER | -
MNXR37313_i | beta-D-glucose 1-phosphate(2-) <=> alpha-D-glucose 1-phosphate(2-) | intracellular | - | - | -
MNXR37629_i | a long-linear glucan + phosphate <=> a long-linear glucan + alpha-D-glucose 1-phosphate(2-) | intracellular | 2.4.1.1 | MetaCyc_GH9U_2441_MONOMER | -
MNXR22483_i | a long-linear glucan + alpha-D-glucose <=> a short glucan | intracellular | 2.4.1.25 | MetaCyc_GH9U_3252_MONOMER | -
MNXR22480_i | H2O + a long-linear glucan <=> a short glucan | intracellular | 3.2.1.1 | MetaCyc_GH9U_462_MONOMER or MetaCyc_GH9U_466_MONOMER or MetaCyc_GH9U_1381_MONOMER or MetaCyc_GH9U_1836_MONOMER or MetaCyc_GH9U_2442_MONOMER or MetaCyc_GH9U_2963_MONOMER | -
MNXR39737_i | alpha-maltotriose + alpha-D-glucose 1-phosphate(2-) <=> alpha-maltotetraose + phosphate | intracellular | 2.4.1.1 | MetaCyc_GH9U_2441_MONOMER | -
MNXR37560_i | a linear malto-oligosaccharide + phosphate <=> a linear malto-oligosaccharide + alpha-D-glucose 1-phosphate(2-) | intracellular | 2.4.1.1 | MetaCyc_GH9U_2441_MONOMER | -
MNXR37545_i | an exposed unphosphorylated, (α-1,6)-branched malto-oligosaccharide tail on amylopectin + H2O <=> a linear malto-oligosaccharide + amylopectin | intracellular | 3.2.1.68 | MetaCyc_GH9U_1373_MONOMER | -
MNXR61973_i | limit dextrin + alpha-D-glucose 1-phosphate(2-) <=> glycogen + phosphate | intracellular | 2.4.1.1 | MetaCyc_GH9U_2441_MONOMER | -
MNXR22897_i | glycogen <=> a glucosylated glycogenin | intracellular | 2.4.1.18 | MetaCyc_GH9U_2445_MONOMER | -
MNXR63367_i | a glucosylated glycogenin + UDP <=> a glucosylated glycogenin + UDP-D-glucose(2-) | intracellular | 2.4.1.11 | MetaCyc_GH9U_1757_MONOMER | -
MNXR61970_i | alpha-D-glucose <=> glycogen | intracellular | 2.4.1.18 | MetaCyc_GH9U_2445_MONOMER | -
MNXR63885_i | phosphate + alpha-D-glucose <=> alpha-D-glucose 1-phosphate(2-) + alpha-D-glucose | intracellular | 2.4.1.1 | MetaCyc_GH9U_2441_MONOMER | -
MNXR62020_i | H2O + alpha-D-glucose <=> alpha-D-glucose + alpha-D-glucose | intracellular | 3.2.1.20 | MetaCyc_GH9U_463_MONOMER | -
MNXR14493_i | H2O + alpha-maltose <=> 2 alpha-D-glucose | intracellular | 3.2.1.107, 3.2.1.20, 3.2.1.22, 3.2.1.48, 3.2.1.84 | MetaCyc_GH9U_463_MONOMER | -
MNXR14470_i | H2O + nigerose <=> 2 alpha-D-glucose | intracellular | 3.2.1.-, 3.2.1.20, 3.2.1.3 | MetaCyc_GH9U_429_MONOMER or MetaCyc_GH9U_1028_MONOMER or MetaCyc_GH9U_2512_MONOMER or MetaCyc_GH9U_2883_MONOMER or MetaCyc_GH9U_3359_MONOMER | -
MNXR63373_i | alpha-D-glucose <=> starch | intracellular | 2.4.1.18 | MetaCyc_GH9U_2445_MONOMER | -
MNXR22478_i | starch + H2O <=> a large-branched glucan | intracellular | 3.2.1.1 | MetaCyc_GH9U_462_MONOMER or MetaCyc_GH9U_466_MONOMER or MetaCyc_GH9U_1381_MONOMER or MetaCyc_GH9U_1836_MONOMER or MetaCyc_GH9U_2442_MONOMER or MetaCyc_GH9U_2963_MONOMER | -
MNXR61734_i | H2O + alpha-D-glucose <=> alpha-maltohexaose + alpha-D-glucose | intracellular | 3.2.1.1, 3.2.1.98 | MetaCyc_GH9U_462_MONOMER or MetaCyc_GH9U_466_MONOMER or MetaCyc_GH9U_1381_MONOMER or MetaCyc_GH9U_1836_MONOMER or MetaCyc_GH9U_2442_MONOMER or MetaCyc_GH9U_2963_MONOMER | -
MNXR61869_i | H2O + alpha-D-glucose <=> alpha-maltopentaose + alpha-D-glucose | intracellular | 3.2.1.1 | MetaCyc_GH9U_462_MONOMER or MetaCyc_GH9U_466_MONOMER or MetaCyc_GH9U_1381_MONOMER or MetaCyc_GH9U_1836_MONOMER or MetaCyc_GH9U_2442_MONOMER or MetaCyc_GH9U_2963_MONOMER | -
MNXR24087_i | H2O + a protein L-serine phosphate <=> a [protein]-L-serine + phosphate | intracellular | 3.1.3.- | MetaCyc_GH9U_69_MONOMER or MetaCyc_GH9U_557_MONOMER or MetaCyc_GH9U_774_MONOMER or MetaCyc_GH9U_1388_MONOMER or MetaCyc_GH9U_3683_MONOMER | -
MNXR63871_i | ADP + single-stranded DNA + phosphate <=> a supercoiled duplex DNA + ATP | intracellular | - | MetaCyc_GH9U_747_MONOMER or MetaCyc_GH9U_1072_MONOMER or MetaCyc_GH9U_1625_MONOMER or MetaCyc_GH9U_2200_MONOMER or MetaCyc_GH9U_2357_MONOMER or MetaCyc_GH9U_2602_MONOMER or MetaCyc_GH9U_2603_MONOMER or MetaCyc_GH9U_3139_MONOMER or MetaCyc_GH9U_3141_MONOMER or MetaCyc_GH9U_3146_MONOMER or MetaCyc_GH9U_3415_MONOMER or MetaCyc_GH9U_3657_MONOMER | -
MNXR20475_i | H(+) + a kanamycin-3-phosphate + ADP <=> kanamycins + ATP | intracellular | 2.7.1.95 | MetaCyc_GH9U_89_MONOMER or MetaCyc_GH9U_2359_MONOMER or MetaCyc_GH9U_2444_MONOMER or MetaCyc_GH9U_2601_MONOMER or MetaCyc_GH9U_3265_MONOMER or MetaCyc_GH9U_3655_MONOMER | -
MNXR20567_i | H(+) + N-acetyl-D-glucosamine 6-phosphate + ADP <=> N-acetyl-beta-D-glucosamine + ATP | intracellular | 2.7.1.59 | MetaCyc_GH9U_2009_MONOMER | -
MNXR21736_i | 4 H(+) + phthalate(2-) + 2,2'-disulfonyl azobenzene + 3-[(4-amino-6-chloro-1,3,5-triazin-2-yl)amino]benzenesulfonate <=> Reactive Blue 5 + hydrogen peroxide | intracellular | 1.11.1.19 | MetaCyc_GH9U_2401_MONOMER | -
MNXR22021_i | H2O + salicyl-6-hydroxy-2-cyclohexene-on-oyl <=> H(+) + salicyl alcohol + 6-hydroxy-2-cyclohexen-one-carboxylate | intracellular | 3.1.1.1 | MetaCyc_GH9U_275_MONOMER or MetaCyc_GH9U_3622_MONOMER | -
MNXR22022_i | H2O + benzyl-6-hydroxy-2-cyclohexene-on-oyl <=> H(+) + benzyl alcohol + 6-hydroxy-2-cyclohexen-one-carboxylate | intracellular | 3.1.1.1 | MetaCyc_GH9U_275_MONOMER or MetaCyc_GH9U_3622_MONOMER | -
Nomega,Nomega'-dimethyl-L-arginine dimethylamidohydrolase | H2O + N(omega),N(omega)-dimethyl-L-arginine <=> L-citrulline zwitterion + dimethylaminium | intracellular | 3.5.3.18 | MetaCyc_GH9U_574_MONOMER | -
MNXR23827_i | CDP-D-glucose(2-) <=> CDP-N-methyl-L-glucosamine | intracellular | - | - | -
MNXR63753_i | H(+) + CDP + dihydrostreptomycin 6-phosphate(1+) <=> CDP-N-methyl-L-glucosamine + O-(1->4)-alpha-L-dihydrostreptosylstreptidine 6-phosphate zwitterion | intracellular | - | - | -
MNXR23829_i | 2 H(+) + streptomycin 6-phosphate(1+) <=> dihydrostreptomycin 6-phosphate(1+) | intracellular | - | - | -
ATP:protein phosphotransferase | ATP + protein polypeptide chain <=> a phosphoprotein + ADP | intracellular | 2.7.1.13, 2.7.11.1, 2.7.11.10, 2.7.11.11, 2.7.11.12, 2.7.11.13, 2.7.11.17, 2.7.11.21, 2.7.11.22, 2.7.11.24, 2.7.11.25, 2.7.11.30, 2.7.11.8, 2.7.11.9, 2.7.12.1, 2.7.12.2 | MetaCyc_GH9U_47_MONOMER or MetaCyc_GH9U_66_MONOMER or MetaCyc_GH9U_558_MONOMER or MetaCyc_GH9U_2057_MONOMER or MetaCyc_GH9U_2698_MONOMER or MetaCyc_GH9U_2958_MONOMER or MetaCyc_GH9U_3586_MONOMER | -
MNXR63873_i | single-stranded DNA <=> a short RNA Segment | intracellular | 2.7.7.- | MetaCyc_GH9U_2154_MONOMER or MetaCyc_GH9U_3580_MONOMER | -
MNXR9565_i | H(+) + H2O + guanidine + (S)-1-pyrroline-5-carboxylate <=> H(+) + N(omega)-hydroxyarginine | intracellular | 1.14.11.34 | - | -
MNXR61609_i | H(+) + a purine diphosphate + adenosylcobinamide phosphate(1-) <=> a purine triphosphate + adenosylcobinamide | intracellular | 2.7.1.156 | MetaCyc_GH9U_2048_MONOMER | -
MNXR61842_i | H(+) + adenosylcobinamide + ADP + phosphate <=> 1-amino-propan-2-ol + ATP + adenosylcobyrate | intracellular | 6.3.1.10 | MetaCyc_GH9U_161_MONOMER | -
L-Leucyl-tRNA:protein leucyltransferase | Leu-tRNA(Leu) + protein polypeptide chain <=> L-leucyl-protein + polynucleotide | intracellular | 2.3.2.6 | MetaCyc_GH9U_2029_MONOMER | -
MNXR61873_i | H2O + N-substituted aminoacyl-tRNA <=> an N-substituted amino acid + polynucleotide | intracellular | 3.1.1.29 | MetaCyc_GH9U_943_MONOMER | -
MNXR20666_i | H2O + a protein-L-tyrosine phosphate <=> a [protein]-L-tyrosine + phosphate | intracellular | 3.1.3.48 | MetaCyc_GH9U_216_MONOMER or MetaCyc_GH9U_1193_MONOMER or MetaCyc_GH9U_2191_MONOMER | -
MNXR19561_i | H(+) + ADP + a protein-L-tyrosine phosphate <=> ATP + a [protein]-L-tyrosine | intracellular | 2.7.10.1, 2.7.10.2 | MetaCyc_GH9U_1199_MONOMER | -
MNXR19648_i | an AP(apurinic or apyrimidinic) site created by glycosylic bond cleavage <=> AP site removed from DNA | intracellular | 3.1.21.2 | MetaCyc_GH9U_3508_MONOMER | -
MNXR61838_i | ATP + double-stranded DNA <=> a negatively supercoiled DNA + ADP + phosphate | intracellular | 5.99.1.3 | MetaCyc_GH9U_9_MONOMER or MetaCyc_GH9U_10_MONOMER or MetaCyc_GH9U_1984_MONOMER or MetaCyc_GH9U_1986_MONOMER | -
MNXR20040_i | a negatively supercoiled DNA <=> a relaxed DNA | intracellular | 5.99.1.2 | MetaCyc_GH9U_452_MONOMER or MetaCyc_GH9U_566_MONOMER | -
MNXR63995_i | actinorhodin intermediate <=> 2 Dihydrokalafungin | intracellular | - | - | -
MNXR24324_i | AMP + RNase II substrate with no poly-A tail <=> RNase II poly-A substrate mRNA | intracellular | 3.1.13.1 | MetaCyc_GH9U_2083_MONOMER | -
MNXR63993_i | octaketide <=> a (1'-hydroxy-3',5'-dioxo-2'-(3''-oxobutanoyl)cyclohexyl)-3,5-dioxohexanethioate-[PKS-acp] | intracellular | 2.3.1.- | - | -
MNXR11325_i | H(+) + GMP(3-) + adenosylcobalamin 5'-phosphate <=> adenosylcobinamide-GDP + alpha-ribazole 5'-phosphate(2-) | intracellular | 2.7.8.26 | MetaCyc_GH9U_2049_MONOMER | -
MNXR24194_i | a DNA segment <=> a DNA segment in reverse orientation | intracellular | 5.99.1.- | MetaCyc_GH9U_1516_MONOMER or MetaCyc_GH9U_1792_MONOMER | -
MNXR20312_i | a protein with oxidized disulfide bonds <=> a protein with reduced sulfide groups | intracellular | - | MetaCyc_GH9U_772_MONOMER or MetaCyc_GH9U_1077_MONOMER or MetaCyc_GH9U_3364_MONOMER | -
MNXR19655_i | DNA combined with exogenous DNA to form a recombinational junction <=> resolution of recombinational junction formation of two intact strands | intracellular | 3.1.22.4 | MetaCyc_GH9U_1617_MONOMER or MetaCyc_GH9U_1889_MONOMER | -
MNXR49662_i | cellodextrin <=> cellulose + H2O | intracellular | 3.2.1.4 | MetaCyc_GH9U_429_MONOMER or MetaCyc_GH9U_1028_MONOMER or MetaCyc_GH9U_2512_MONOMER or MetaCyc_GH9U_2883_MONOMER or MetaCyc_GH9U_3359_MONOMER | -
MNXR21171_i | H2O + 1D-myo-inositol 2-acetamido-2-deoxy-alpha-D-glucopyranoside 3-phosphate(2-) <=> 1D-myo-inositol 2-acetamido-2-deoxy-alpha-D-glucopyranoside + phosphate | intracellular | 3.1.3.25 | - | -
MNXR20373_i | H(+) + alpha-D-galactose 1-phosphate(2-) + ADP <=> ATP + alpha-D-galactose | intracellular | 2.7.1.6 | MetaCyc_GH9U_2857_MONOMER | -
MNXR8754_i | beta-D-galactose <=> alpha-D-galactose | intracellular | 5.1.3.3, 5.1.3.- | MetaCyc_GH9U_750_MONOMER | -
MNXR21524_i | stachyose + H2O <=> alpha-D-galactose + raffinose | intracellular | 3.2.1.22 | MetaCyc_GH9U_3512_MONOMER | -
MNXR20123_i | H2O + beta-melibiose <=> beta-D-glucose + alpha-D-galactose | intracellular | 3.2.1.22 | MetaCyc_GH9U_3512_MONOMER | -
MNXR19557_i | beta-D-glucose + long chain polyphosphate <=> beta-D-glucose 6-phosphate(2-) + long chain polyphosphate | intracellular | 2.7.1.63 | MetaCyc_GH9U_2074_MONOMER | -
MNXR20651_i | ATP + long chain polyphosphate <=> long chain polyphosphate + ADP | intracellular | 2.7.4.1 | MetaCyc_GH9U_3002_MONOMER | -
MNXR21362_i | 6-O-phosphono-D-glucono-1,5-lactone + a reduced cofactor F420 <=> beta-D-glucose 6-phosphate(2-) + an oxidized factor F420 | intracellular | 1.1.98.2 | MetaCyc_GH9U_1720_MONOMER or MetaCyc_GH9U_2376_MONOMER | -
MNXR19297_i | H(+) + an oxidized factor F420 + 5,10-methylenetetrahydromethanopterin(3-) <=> a reduced cofactor F420 + 5,10-(methanylylidene)tetrahydromethanopterin(2-) | intracellular | 1.5.99.9 | - | -
MNXR63104_i | H2O + neolinustatin <=> beta-D-glucose + lotaustralin | intracellular | 3.2.1.21 | MetaCyc_GH9U_3666_MONOMER | -
MNXR49061_i | beta-D-glucose + a non glucosylated glucose acceptor <=> beta-D-glucoside + H2O | intracellular | 3.2.1.21 | MetaCyc_GH9U_3666_MONOMER | -
cellobiose glucohydrolase | 2 beta-D-glucose <=> beta-cellobiose + H2O | intracellular | 3.2.1.108, 3.2.1.21, 3.2.1.74 | MetaCyc_GH9U_3666_MONOMER | -
MNXR63103_i | H2O + linustatin <=> beta-D-glucose + linamarin | intracellular | 3.2.1.21 | MetaCyc_GH9U_3666_MONOMER | -
MNXR23025_i | H2O + cis-beta-D-glucosyl-2-hydroxycinnamate <=> beta-D-glucose + cis-2-coumarate | intracellular | 3.2.1.21 | MetaCyc_GH9U_3666_MONOMER | -
MNXR63102_i | H2O + (R)-4-hydroxymandelonitrile beta-D-glucoside <=> beta-D-glucose + hydrogen cyanide + 4-hydroxybenzaldehyde | intracellular | 3.2.1.21 | MetaCyc_GH9U_3666_MONOMER | -
MNXR9193_i | a tRNA pseudouridine32 <=> a tRNA uridine32 | intracellular | 5.4.99.28 | MetaCyc_GH9U_1556_MONOMER | -
MNXR9197_i | a 23S rRNA pseudouridine2457 <=> a 23S rRNA uridine2457 | intracellular | 5.4.99.20 | MetaCyc_GH9U_1556_MONOMER | -
MNXR9199_i | a pseudouridine2605 in 23S rRNA <=> a 23S rRNA uridine2605 | intracellular | 5.4.99.22 | MetaCyc_GH9U_1556_MONOMER | -
MNXR21745_i | a 23S rRNA pseudouridine955/2504/2580 <=> a 23S rRNA uridine955/2504/2580 | intracellular | 5.4.99.24 | MetaCyc_GH9U_1556_MONOMER | -
MNXR61929_i | cyclobutadipyrimidine <=> DNA-Adjacent-Pyrimidines | intracellular | 4.1.99.3 | MetaCyc_GH9U_152_MONOMER | -
MNXR9198_i | a 23S rRNA pseudouridine2604 <=> a uridine2604 in 23S rRNA | intracellular | 5.4.99.21 | MetaCyc_GH9U_1556_MONOMER | -
MNXR21744_i | a 23S rRNA pseudouridine1911/1915/1917 <=> a 23S rRNA uridine1911/1915/1917 | intracellular | 5.4.99.23 | MetaCyc_GH9U_1556_MONOMER | -
MNXR20621_i | 2 H2O + 2 a phenoxyl radical of a phenolic donor <=> a phenolic donor + hydrogen peroxide | intracellular | 1.11.1.7 | MetaCyc_GH9U_1455_MONOMER or MetaCyc_GH9U_3292_MONOMER | -
MNXR21218_i | H2O + phenoxy radical VI <=> 2 H(+) + phenoxy radical VII + hydrogen peroxide | intracellular | 1.11.2.- | MetaCyc_GH9U_1455_MONOMER or MetaCyc_GH9U_3292_MONOMER | -
MNXR48354_i | a tRNA pseudouridine38-40 <=> a tRNA uridine38-40 | intracellular | 5.4.99.12 | MetaCyc_GH9U_2766_MONOMER | -
MNXR21219_i | H2O + phenoxy radical VI <=> phenoxy radical VIII + hydrogen peroxide | intracellular | 1.11.2.- | MetaCyc_GH9U_1455_MONOMER or MetaCyc_GH9U_3292_MONOMER | -
MNXR24190_i | a 3' half-tRNA molecule with a hydroxyl on its 5' end <=> a ligated tRNA | intracellular | 6.5.1.- | MetaCyc_GH9U_3282_MONOMER | -
D-5-monosubstituted-hydantoin racemase | a D-5-monosubstituted hydantoin <=> an L-5-monosubstituted hydantoin | intracellular | 5.1.99.5 | MetaCyc_GH9U_3214_MONOMER | -
MNXR63743_i | L-5-benzyl-hydantoin <=> D-5-benzyl-hydantoin | intracellular | - | MetaCyc_GH9U_3214_MONOMER | -
MNXR63918_i | H2O + 3-trans,5-cis-tetradecadienoyl-CoA <=> H(+) + CoA + 3-trans,5-cis-tetradecadienoate | intracellular | 3.1.2.- | - | -
MNXR2850_i | D-galacturonate <=> D-tagaturonate | intracellular | 5.3.1.12 | MetaCyc_GH9U_2508_MONOMER | -
MNXR63919_i | 3-trans,5-cis-tetradecadienoyl-CoA <=> 2-trans,5-cis-tetradecadienoyl-CoA | intracellular | - | - | -
MNXR24269_i | H2O + 2-trans,5-cis-tetradecadienoyl-CoA <=> 3-hydroxy-5-cis-tetradecenoyl-CoA | intracellular | - | MetaCyc_GH9U_263_MONOMER or MetaCyc_GH9U_399_MONOMER or MetaCyc_GH9U_1647_MONOMER or MetaCyc_GH9U_3186_MONOMER or MetaCyc_GH9U_3189_MONOMER | -
MNXR36979_i | N-acyl-D-glucosamine 6-phosphate <=> an N-acyl-D-mannosamine 6-phosphate | intracellular | 5.1.3.9 | MetaCyc_GH9U_969_MONOMER | -
MNXR62102_i | ATP + cob(I)yrinate a,c-diamide <=> adenosylcob(III)yrinate a,c-diamide + triphosphate(4-) | intracellular | 2.5.1.17 | MetaCyc_GH9U_818_MONOMER or MetaCyc_GH9U_2471_MONOMER | -
MNXR62606_i | H2O + Asn-tRNA(Asn) <=> 2 H(+) + L-asparagine zwitterion + tRNA(Asn) | intracellular | 3.1.1.29 | MetaCyc_GH9U_943_MONOMER | -
MNXR62032_i | (S)-methylmalonyl-CoA <=> (R)-methylmalonyl-CoA | intracellular | 5.1.99.1 | MetaCyc_GH9U_2454_MONOMER | -
MNXR2316_i | (6R)-5,10-methenyltetrahydrofolate + ADP + phosphate <=> (6S)-5-formyltetrahydrofolate(2-) + ATP | intracellular | 6.3.3.2 | MetaCyc_GH9U_904_MONOMER | -
AMINOPARATHION-PHOSPHATASE-RXN | amino-parathion: C10H16NO3PS + H2O <=> H(+) + diethylthiophosphate + 4-aminophenol | intracellular | - | MetaCyc_GH9U_858_MONOMER or MetaCyc_GH9U_859_MONOMER | -
R03979 | H2O + aryl dialkyl phosphate <=> phenol + dialkyl phosphate | intracellular | 3.1.8.1 | MetaCyc_GH9U_858_MONOMER or MetaCyc_GH9U_859_MONOMER | -
MNXR23433_i | H2O + parathion-methyl <=> 2 H(+) + dimethylthiophosphate + 4-nitrophenolate | intracellular | 3.1.8.1 | MetaCyc_GH9U_858_MONOMER or MetaCyc_GH9U_859_MONOMER | -
MNXR61477_i | H2O + an (S)-2-haloacid <=> (R)-2-hydroxyacid + halide | intracellular | 3.8.1.10, 3.8.1.2 | MetaCyc_GH9U_208_MONOMER or MetaCyc_GH9U_2277_MONOMER or MetaCyc_GH9U_3081_MONOMER | -
MNXR49336_i | peptidylproline (ω = 180) <=> peptidylproline (ω = 0) | intracellular | 5.2.1.8 | MetaCyc_GH9U_1806_MONOMER or MetaCyc_GH9U_1879_MONOMER or MetaCyc_GH9U_60_MONOMER or MetaCyc_GH9U_1807_MONOMER | -
MNXR20028_i | a 3'-terminal unsaturated sugar + a 5'-phosphopolynucleotide <=> a DNA containing abasic site | intracellular | 4.2.99.18 | MetaCyc_GH9U_3699_MONOMER or MetaCyc_GH9U_493_MONOMER or MetaCyc_GH9U_3478_MONOMER | -
MNXR24138_i | a DNA containing a apyrimidinic site <=> a damaged DNA pyrimidine | intracellular | 4.2.99.18 | MetaCyc_GH9U_3699_MONOMER or MetaCyc_GH9U_493_MONOMER or MetaCyc_GH9U_3478_MONOMER | -
MNXR56429_i | H(+) + serine zwitterion + phosphate <=> H(+) + O-phosphonatooxyserine(2-) + H2O | intracellular | 3.1.3.3 | MetaCyc_GH9U_1754_MONOMER | -
MNXR24435_i | trehalose-cis-keto-mono-mycolate + phosphate <=> 6-O-cis-keto-mycolyl-trehalose-6-phosphate + H2O | intracellular | 3.1.3.12 | MetaCyc_GH9U_2961_MONOMER | -
MNXR24432_i | alpha,alpha'-trehalose 6-mycolate + phosphate <=> 6-O-mycolyl-trehalose-6-phosphate + H2O | intracellular | 3.1.3.12 | MetaCyc_GH9U_2961_MONOMER | -
MNXR19964_i | N(6)-acetyl-L-lysine zwitterion + a deacetylated histone <=> an acetylated histone | intracellular | 3.5.1.98 | MetaCyc_GH9U_660_MONOMER | -
MNXR24436_i | trehalose-trans-keto-mono-mycolate + phosphate <=> 6-O-trans-keto-mycolyl-trehalose-6-phosphate + H2O | intracellular | 3.1.3.12 | MetaCyc_GH9U_2961_MONOMER | -
MNXR24139_i | an AP(apurinic or apyrimidinic) site created by glycosylic bond cleavage <=> a damaged DNA (purine or pyrimidine) | intracellular | 3.2.2.23 | MetaCyc_GH9U_134_MONOMER or MetaCyc_GH9U_2351_MONOMER | -
MNXR24433_i | trehalose-cis-methoxy-mono-mycolate + phosphate <=> 6-O-cis-methoxy-mycolyl-trehalose-6-phosphate + H2O | intracellular | 3.1.3.12 | MetaCyc_GH9U_2961_MONOMER | -
BIOMASS_REACTION | glycine + L-tyrosine zwitterion + L-aspartate(1-) + L-lysinium(1+) + L-threonine zwitterion + L-isoleucine zwitterion + L-leucine zwitterion + L-valine zwitterion + L-argininium(1+) + L-asparagine zwitterion + glutamate(1-) + L-glutamine zwitterion + L-proline + L-histidine zwitterion + L-alanine zwitterion + L-serine + L-cysteine zwitterion + L-methionine zwitterion + L-phenylalanine + L-tryptophan zwitterion + AMP + GMP(3-) + CMP + UMP(2-) + dAMP + dGMP(2-) + dCMP(2-) + dTMP + glycogen + ATP => ADP + phosphate + biomass | biomass | - | - | -
MNXR19827_i | polypeptide <=> 2 polypeptide | intracellular | 3.4.11.-, 3.4.11.2, 3.4.21.- | MetaCyc_GH9U_737_MONOMER or MetaCyc_GH9U_1385_MONOMER | -
MNXR63593_i | hydrogen peroxide + 2 Betanidin <=> betanidin quinone + 2 H2O + Betanidin | intracellular | 1.11.1.7 | MetaCyc_GH9U_1455_MONOMER or MetaCyc_GH9U_3292_MONOMER | -